Cofactor and Prosthetic Group Biosynthesis in an organism or community that the file does not name
Subsystem of ModelinRefCondition_db4p (SystemsBioinformatics/cbmpy), a genome-scale metabolic model of an organism or community that the file does not name. It holds 67 reactions.
The model file names no subsystems; reactions are grouped by the subsystem or pathway that their identifiers have in BiGG, VMH, KEGG or MetaCyc, so a group may be only a fragment of its pathway.

1. thiamine kinase (TMK), EC 2.7.1.89
   ATP + Thiamin -> ADP + H+ + Thiamin monophosphate  (cytosol)

2. 4-amino-4-deoxychorismate synthase (ADCS), EC 2.6.1.85
   L-Glutamine + chorismate -> L-Glutamate + 4-amino-4-deoxychorismate  (cytosol)

3. 4-aminobenzoate synthase (ADCL), EC 4.1.3.38
   4-amino-4-deoxychorismate -> H+ + Pyruvate + 4-Aminobenzoate  (cytosol)

4. 1-deoxy-D-xylulose 5-phosphate synthase (DXPS), EC 2.2.1.7
   H+ + Pyruvate + Glyceraldehyde 3-phosphate -> CO2 + 1-deoxy-D-xylulose 5-phosphate  (cytosol)

5. thiazole phosphate synthesis (THZPSN)
   ATP + L-Cysteine + 1-deoxy-D-xylulose 5-phosphate + L-Tyrosine -> H+ + CO2 + H2O + Diphosphate + AMP + L-Alanine + 4-Hydroxy-benzyl alcohol + 4-Methyl-5-(2-phosphoethyl)-thiazole  (cytosol)

6. thiamine-phosphate diphosphorylase (TMPPP), EC 2.5.1.3
   H+ + 4-Methyl-5-(2-phosphoethyl)-thiazole + 2-Methyl-4-amino-5-hydroxymethylpyrimidine diphosphate -> Diphosphate + Thiamin monophosphate  (cytosol)

7. 8-amino-7-oxononanoate synthase (AOXSr), EC 2.3.1.47
   H+ + L-Alanine + Pimeloyl-CoA <-> CO2 + Coenzyme A + 8-Amino-7-oxononanoate  (cytosol)

8. Pyridoxine 5'-phosphate synthase (PDX5PS)
   Nicotinamide adenine dinucleotide + 1-deoxy-D-xylulose 5-phosphate + O-Phospho-4-hydroxy-L-threonine -> H+ + Nicotinamide adenine dinucleotide - reduced + CO2 + 2 H2O + Phosphate + Pyridoxine 5'-phosphate  (cytosol)

9. 1-deoxy-D-xylulose reductoisomerase (DXPRIi), EC 1.1.1.267
   H+ + Nicotinamide adenine dinucleotide phosphate - reduced + 1-deoxy-D-xylulose 5-phosphate -> Nicotinamide adenine dinucleotide phosphate + 2-C-methyl-D-erythritol 4-phosphate  (cytosol)

10. 2-C-methyl-D-erythritol 4-phosphate cytidylyltransferase (MEPCT), EC 2.7.7.60
   H+ + CTP + 2-C-methyl-D-erythritol 4-phosphate -> Diphosphate + 4-(cytidine 5'-diphospho)-2-C-methyl-D-erythritol  (cytosol)

11. 4-(cytidine 5'-diphospho)-2-C-methyl-D-erythritol kinase (CDPMEK), EC 2.7.1.148
   ATP + 4-(cytidine 5'-diphospho)-2-C-methyl-D-erythritol -> ADP + H+ + 2-phospho-4-(cytidine 5'-diphospho)-2-C-methyl-D-erythritol  (cytosol)

12. 2-C-methyl-D-erythritol 2,4-cyclodiphosphate synthase (MECDPS), EC 4.6.1.12
   2-phospho-4-(cytidine 5'-diphospho)-2-C-methyl-D-erythritol -> CMP + 2-C-methyl-D-erythritol 2,4-cyclodiphosphate  (cytosol)

13. Glutamyl-tRNA synthetase (GLUTRS), EC 6.1.1, 6.1.1.17, 6.1.1.24
   ATP + L-Glutamate + tRNA (Glu) -> Diphosphate + AMP + L-Glutamyl-tRNA(Glu)  (cytosol)

14. glutamyl-tRNA reductase (GLUTRR), EC 1.2.1.70
   H+ + Nicotinamide adenine dinucleotide phosphate - reduced + L-Glutamyl-tRNA(Glu) -> Nicotinamide adenine dinucleotide phosphate + L-Glutamate 1-semialdehyde + tRNA (Glu)  (cytosol)

15. gamma-glutamylcysteine synthetase (GLUCYS), EC 6.3.2.2
   ATP + L-Glutamate + L-Cysteine -> ADP + H+ + Phosphate + gamma-L-Glutamyl-L-cysteine  (cytosol)

16. glutathione synthetase (GTHS), EC 6.3.2.3
   ATP + Glycine + gamma-L-Glutamyl-L-cysteine -> ADP + H+ + Phosphate + Reduced glutathione  (cytosol)

17. dihydrofolate synthase (DHFS), EC 6.3.2.12, 6.3.2.17
   ATP + L-Glutamate + Dihydropteroate -> ADP + H+ + Phosphate + 7,8-Dihydrofolate  (cytosol)

18. dihydrofolate reductase (DHFR), EC 1.5.1.3
   H+ + Nicotinamide adenine dinucleotide phosphate - reduced + 7,8-Dihydrofolate <-> Nicotinamide adenine dinucleotide phosphate + 5,6,7,8-Tetrahydrofolate  (cytosol)

19. aspartate 1-decarboxylase (ASP1DC), EC 4.1.1.11, 4.1.1.15
   H+ + L-Aspartate -> CO2 + beta-Alanine  (cytosol)

20. pantothenate synthase (PANTS), EC 6.3.2.1
   ATP + beta-Alanine + (R)-Pantoate -> H+ + Diphosphate + AMP + (R)-Pantothenate  (cytosol)

21. pantothenate kinase (PNTK), EC 2.7.1.33
   ATP + (R)-Pantothenate -> ADP + H+ + D-4'-Phosphopantothenate  (cytosol)

22. dephospho-CoA kinase (DPCOAK), EC 2.7.1.24
   ATP + Dephospho-CoA -> ADP + H+ + Coenzyme A  (cytosol)

23. isochorismate synthase (ICHORS), EC 5.4.4.2
   chorismate <-> Isochorismate  (cytosol)

24. 2-succinyl-6-hydroxy-2,4-cyclohexadiene 1-carboxylate synthase (SHCHCS2)
   Isochorismate + Succinate semialdehyde-thiamin diphosphate anion -> Pyruvate + Thiamine diphosphate + 2-Succinyl-6-hydroxy-2,4-cyclohexadiene-1-carboxylate  (cytosol)

25. O-succinylbenzoate-CoA synthase (SUCBZS), EC 4.2.1.113
   2-Succinyl-6-hydroxy-2,4-cyclohexadiene-1-carboxylate -> H2O + o-Succinylbenzoate  (cytosol)

26. o-succinylbenzoate-CoA ligase (SUCBZL), EC 6.2.1.26
   ATP + Coenzyme A + o-Succinylbenzoate -> Diphosphate + AMP + O-Succinylbenzoyl-CoA  (cytosol)

27. naphthoate synthase (NPHS), EC 4.1.3.36
   O-Succinylbenzoyl-CoA -> Coenzyme A + 1,4-Dihydroxy-2-naphthoate  (cytosol)

28. 2-oxoglutarate decarboxylase (OXGDC2), EC 4.1.1.71
   H+ + 2-Oxoglutarate + Thiamine diphosphate -> CO2 + Succinate semialdehyde-thiamin diphosphate anion  (cytosol)

29. nicotinamide-nucleotide adenylyltransferase (NMNAT), EC 2.7.7.1, 2.7.7.18
   ATP + H+ + NMN -> Nicotinamide adenine dinucleotide + Diphosphate  (cytosol)

30. Biotin synthase (BTS4), EC 2.8.1.6
   S-Adenosyl-L-methionine + Dethiobiotin + Sulfur -> H+ + Biotin + 5'-Deoxyadenosine + L-Methionine  (cytosol)

31. isopentenyl-diphosphate D-isomerase (IPDDI), EC 5.3.3.2
   Isopentenyl diphosphate <-> Dimethylallyl diphosphate  (cytosol)

32. dimethylallyltranstransferase (DMATT), EC 2.5.1.1
   Dimethylallyl diphosphate + Isopentenyl diphosphate -> Diphosphate + Geranyl diphosphate  (cytosol)

33. geranyltranstransferase (GRTT), EC 2.5.1.10
   Isopentenyl diphosphate + Geranyl diphosphate -> Diphosphate + Farnesyl diphosphate  (cytosol)

34. Heme O synthase (HEMEOS), EC 2.5.1.-
   H2O + Protoheme + Farnesyl diphosphate -> Diphosphate + Heme O  (cytosol)

35. Heme A synthase (HEMEAS), EC 1.3
   H2O + Heme O -> 4 H+ + Heme A  (cytosol)

36. Adenosyl cobinamide phosphate guanyltransferase (ACBIPGT), EC 2.7.7.62
   H+ + Adenosyl cobinamide phosphate + GTP -> Adenosine-GDP-cobinamide + Diphosphate  (cytosol)

37. Adenosylcobalamin 5'-phosphate synthase (ADOCBLS), EC 2.7.8.26
   Adenosine-GDP-cobinamide + N1-(alpha-D-ribosyl)-5,6-dimethylbenzimidazole -> H+ + Adenosylcobalamin + GMP  (cytosol)

38. NAD nucleosidase (NADN), EC 3.2.2.5, 3.2.2.6, 3.5.1.-
   Nicotinamide adenine dinucleotide + H2O -> H+ + ADPribose + Nicotinamide  (cytosol)

39. L-aspartate oxidase (ASPO6), EC 1.4.3.16
   O2 + L-Aspartate -> H+ + Hydrogen peroxide + Iminoaspartate  (cytosol)

40. quinolinate synthase (QULNS), EC 2.5.1.72
   Iminoaspartate + Dihydroxyacetone phosphate -> 2 H2O + Phosphate + Quinolinate  (cytosol)

41. nicotinate-nucleotide diphosphorylase (carboxylating) (NNDPR), EC 2.4.2.19
   2 H+ + 5-Phospho-alpha-D-ribose 1-diphosphate + Quinolinate -> CO2 + Diphosphate + Nicotinate D-ribonucleotide  (cytosol)

42. 5-amino-6-(5-phosphoribosylamino)uracil reductase (APRAUR), EC 1.1.1.193
   H+ + Nicotinamide adenine dinucleotide phosphate - reduced + 5-Amino-6-(5'-phosphoribosylamino)uracil -> Nicotinamide adenine dinucleotide phosphate + 5-Amino-6-(5'-phosphoribitylamino)uracil  (cytosol)

43. pyrimidine phosphatase (PMDPHT), EC 3.1.3.-, 3.1.3.104
   H2O + 5-Amino-6-(5'-phosphoribitylamino)uracil -> Phosphate + 4-(1-D-Ribitylamino)-5-aminouracil  (cytosol)

44. riboflavin synthase (RBFSa), EC 2.5.1.78, 2.5.1.9
   3,4-dihydroxy-2-butanone 4-phosphate + 4-(1-D-Ribitylamino)-5-aminouracil -> 2 H2O + Phosphate + 6,7-Dimethyl-8-(1-D-ribityl)lumazine  (cytosol)

45. riboflavin synthase(b) (RBFSb), EC 2.5.1.9
   2 6,7-Dimethyl-8-(1-D-ribityl)lumazine -> Riboflavin + 4-(1-D-Ribitylamino)-5-aminouracil  (cytosol)

46. riboflavin kinase (RBFK), EC 2.7.1.26
   ATP + Riboflavin -> ADP + H+ + FMN  (cytosol)

47. FMN adenylyltransferase (FMNAT), EC 2.7.7.2
   ATP + H+ + FMN -> Diphosphate + Flavin adenine dinucleotide oxidized  (cytosol)

48. 3,4-Dihydroxy-2-butanone-4-phosphate synthase (DB4PS), EC 4.1.99.12
   D-Ribulose 5-phosphate -> H+ + 3,4-dihydroxy-2-butanone 4-phosphate + Formate  (cytosol)

49. phosphopantothenoylcysteine decarboxylase (PPCDC), EC 4.1.1.36
   H+ + N-((R)-4-Phosphopantothenoyl)-L-cysteine -> CO2 + Pantetheine 4'-phosphate  (cytosol)

50. 3-methyl-2-oxobutanoate hydroxymethyltransferase (MOHMT), EC 2.1.2.11
   H2O + 3-Methyl-2-oxobutanoate + 5,10-Methylenetetrahydrofolate -> 5,6,7,8-Tetrahydrofolate + 2-Dehydropantoate  (cytosol)

51. 2-dehydropantoate 2-reductase (DPR), EC 1.1.1.169
   H+ + Nicotinamide adenine dinucleotide phosphate - reduced + 2-Dehydropantoate -> Nicotinamide adenine dinucleotide phosphate + (R)-Pantoate  (cytosol)

52. porphobilinogen synthase (PPBNGS), EC 4.2.1.24
   2 5-Amino-4-oxopentanoate -> H+ + 2 H2O + Porphobilinogen  (cytosol)

53. hydroxymethylbilane synthase (HMBS), EC 2.5.1.61, 4.3.1.8
   H2O + 4 Porphobilinogen -> 4 Ammonium + Hydroxymethylbilane  (cytosol)

54. uroporphyrinogen-III synthase (UPP3S), EC 4.2.1.75
   Hydroxymethylbilane -> H2O + Uroporphyrinogen III  (cytosol)

55. uroporphyrinogen methyltransferase (UPP3MT), EC 2.1.1.107
   2 S-Adenosyl-L-methionine + Uroporphyrinogen III -> H+ + 2 S-Adenosyl-L-homocysteine + dihydrosirohydrochlorin  (cytosol)

56. uroporphyrinogen decarboxylase (uroporphyrinogen III) (UPPDC1), EC 4.1.1.37
   4 H+ + Uroporphyrinogen III -> 4 CO2 + Coproporphyrinogen III  (cytosol)

57. coproporphyrinogen oxidase (O2 required) (CPPPGO), EC 1.3.3.3
   2 H+ + O2 + Coproporphyrinogen III -> 2 CO2 + 2 H2O + Protoporphyrinogen IX  (cytosol)

58. protoporphyrinogen oxidase (aerobic) (PPPGO), EC 1.3.3.4
   1.5 O2 + Protoporphyrinogen IX -> 3 H2O + Protoporphyrin  (cytosol)

59. Ferrochelatase (FCLT), EC 4.99.1.1
   Fe2+ + Protoporphyrin -> 2 H+ + Protoheme  (cytosol)

60. Oxygen Independent coproporphyrinogen-III oxidase (CPPPGO2), EC 1.3.98.3, 1.3.99.22
   2 S-Adenosyl-L-methionine + Coproporphyrinogen III -> 2 CO2 + 2 5'-Deoxyadenosine + 2 L-Methionine + Protoporphyrinogen IX  (cytosol)

61. pyridoxamine 5'-phosphate oxidase (PYAM5PO), EC 1.4.3.5
   O2 + H2O + Pyridoxamine 5'-phosphate -> Ammonium + Hydrogen peroxide + Pyridoxal 5'-phosphate  (cytosol)

62. Octaprenyl-hydroxybenzoate decarboxylase (OPHBDC), EC 4.1.1.98
   H+ + 3-Octaprenyl-4-hydroxybenzoate -> CO2 + 2-Octaprenylphenol  (cytosol)

63. NAD kinase (NADK), EC 2.7.1.23
   ATP + Nicotinamide adenine dinucleotide -> ADP + H+ + Nicotinamide adenine dinucleotide phosphate  (cytosol)

64. adenosylcobyric acid synthase (glutamine-hydrolysing) (ADCYRS), EC 6.3.5.10
   4 ATP + 4 H2O + Adenosyl cobyrinate diamide + 4 L-Glutamine -> 4 ADP + 4 H+ + 4 Phosphate + 4 L-Glutamate + Adenosyl cobyrinate hexaamide, Adenosylcobyric acid  (cytosol)

65. GTP cyclohydrolase I (GTPCI), EC 3.5.4.16
   H2O + GTP -> H+ + Formate + 2-Amino-4-hydroxy-6-(erythro-1,2,3-trihydroxypropyl)dihydropteridine triphosphate  (cytosol)

66. Dihydroneopterin triphosphate pyrophosphatase (DNTPPA), EC 3.6.1.67
   H2O + 2-Amino-4-hydroxy-6-(erythro-1,2,3-trihydroxypropyl)dihydropteridine triphosphate -> H+ + Diphosphate + Dihydroneopterin monophosphate  (cytosol)

67. Dihydroneopterin monophosphate dephosphorylase (DNMPPA), EC 3.6.1, 3.6.1.-
   H2O + Dihydroneopterin monophosphate -> Phosphate + Dihydroneopterin  (cytosol)